Histidine metabolism in Thiobacillus denitrificans ATCC 25259
Subsystem of Seed292415_3_SEED_model (MedicineAndTheMicrobiome/AnalysisTools), a genome-scale metabolic model of Thiobacillus denitrificans ATCC 25259. It holds 10 reactions and 12 genes.
The model file names no subsystems; reactions are grouped by the subsystem or pathway that their identifiers have in BiGG, VMH, KEGG or MetaCyc, so a group may be only a fragment of its pathway.

reaction | equation | compartment | EC | gene rule | PMID
1-(5-Phospho-D-ribosyl)-ATP:pyrophosphate phosphoribosyl-transferase | ATP + PRPP -> PPi + Phosphoribosyl-ATP | cytosol | 2.4.2.17 | 0000000.0.peg.1987 and 0000000.0.peg.450 | -
Phosphoribosyl-ATP pyrophosphohydrolase | H2O + Phosphoribosyl-ATP -> Phosphoribosyl-AMP + PPi | cytosol | 3.6.1.31 | 0000000.0.peg.1803 and 0000000.0.peg.1804 | -
1-(5-phospho-D-ribosyl)-AMP 1,6-hydrolase | H2O + Phosphoribosyl-AMP <-> phosphoribosylformiminoaicar-phosphate | cytosol | 3.5.4.19 | 0000000.0.peg.1803 and 0000000.0.peg.1804 | -
N-(5'-Phospho-D-ribosylformimino)-5-amino-1- | phosphoribosylformiminoaicar-phosphate <-> phosphoribulosylformimino-AICAR-phosphate | cytosol | 5.3.1.16 | 0000000.0.peg.1806 | -
Imidazole-glycerol-3-phosphate synthase | phosphoribulosylformimino-AICAR-phosphate + L-Glutamine -> H+ + AICAR + L-Glutamate + D-erythro-imidazol-glycerol-phosphate | cytosol | 2.4.2.-, 4.1.3.-, 4.3.2.10 | 0000000.0.peg.1805 and 0000000.0.peg.1807 | -
5-Amino-2-oxopentanoate:2-oxoglutarate aminotransferase | L-histidinol-phosphate + 2-Oxoglutarate <-> imidazole acetol-phosphate + L-Glutamate | cytosol | 2.6.1.9 | 0000000.0.peg.1809 and 0000000.0.peg.542 | -
D-erythro-1-(Imidazol-4-yl)glycerol 3-phosphate hydro-lyase | D-erythro-imidazol-glycerol-phosphate -> imidazole acetol-phosphate + H2O | cytosol | 4.2.1.19 | 0000000.0.peg.1808 | -
L-Histidinol-phosphate phosphohydrolase | H2O + L-histidinol-phosphate -> L-Histidinol + H+ + Phosphate | cytosol | 3.1.3.15 | 0000000.0.peg.2419 | -
L-Histidinol:NAD+ oxidoreductase | L-Histidinol + NAD <-> L-Histidinal + H+ + NADH | cytosol | 1.1.1.23 | 0000000.0.peg.1810 | -
L-Histidinal:NAD+ oxidoreductase | L-Histidinal + H2O + NAD <-> 2 H+ + L-Histidine + NADH | cytosol | 1.1.1.23 | 0000000.0.peg.1810 | -